Lactobacillus sakei strain Probio65 (Tjmoutinho/Lactobacillus): Pyruvate metabolism
Organism: Latilactobacillus sakei
10 reactions and 12 genes.
The model file names no subsystems; reactions are grouped by the subsystem or pathway that their identifiers have in BiGG, VMH, KEGG or MetaCyc, so a group may be only a fragment of its pathway.

reaction | equation | compartment | EC | gene rule | PMID
(R)-Lactate:ferricytochrome-c 2-oxidoreductase | 2 Cytochrome c3+ + D-Lactate <=> Pyruvate + 2 H+ + 2 Cytochrome c2+ | cytosol | 1.1.2.4 | 1599__SBML_DOT5SBML_DOT__peg_._458 | -
Pyruvate:oxygen 2-oxidoreductase (phosphorylating) | O2 + Phosphate + Pyruvate + H+ => CO2 + H2O2 + Acetylphosphate | cytosol | 1.2.3.3 | 1599__SBML_DOT5SBML_DOT__peg_._1039 or 1599__SBML_DOT5SBML_DOT__peg_._411 | -
diphosphate:acetate phosphotransferase | PPi + Acetate <=> Phosphate + Acetylphosphate | cytosol | 2.7.2.12 | 1599__SBML_DOT5SBML_DOT__peg_._1523 | -
(R)-Lactate:NAD+ oxidoreductase | NAD + D-Lactate <=> NADH + Pyruvate + H+ | cytosol | 1.1.1.28 | 1599__SBML_DOT5SBML_DOT__peg_._458 or 1599__SBML_DOT5SBML_DOT__peg_._458 | -
(S)-Lactate:ferricytochrome-c 2-oxidoreductase | 2 Cytochrome c3+ + L-Lactate <=> Pyruvate + 2 H+ + 2 Cytochrome c2+ | cytosol | 1.1.2.3 | 1599__SBML_DOT5SBML_DOT__peg_._1593 or 1599__SBML_DOT5SBML_DOT__peg_._820 | -
ATP:pyruvate,phosphate phosphotransferase | ATP + Phosphate + Pyruvate <=> PPi + AMP + Phosphoenolpyruvate + 2 H+ | cytosol | 2.7.9.1 | 1599__SBML_DOT5SBML_DOT__peg_._367 | -
Acetyl-CoA:formate C-acetyltransferase | Acetyl-CoA + Formate <=> CoA + Pyruvate | cytosol | 2.3.1.54 | 1599__SBML_DOT5SBML_DOT__peg_._200 or 1599__SBML_DOT5SBML_DOT__peg_._199 | -
oxaloacetate carboxy-lyase (pyruvate-forming) | Oxaloacetate + H+ => CO2 + Pyruvate | cytosol | 1.1.1.38, 1.1.1.40, 4.1.1.112 | 1599__SBML_DOT5SBML_DOT__peg_._127 | -
(S)-malate:NAD+ oxidoreductase (decarboxylating) | NAD + L-Malate => NADH + CO2 + Pyruvate | cytosol | 1.1.1.38, 1.1.1.39 | 1599__SBML_DOT5SBML_DOT__peg_._1590 | -
(S)-lactate acetaldehyde-lyase (formate-forming) | L-Lactate <=> Formate + Acetaldehyde | cytosol | 4.1.2.36 | 1599__SBML_DOT5SBML_DOT__peg_._1953 | -